Reactions with no subsystem in an organism or community that the file does not name (part 4 of 6)
Subsystem of iMK_draft04 (jdtibochab/sensitivityAnalysis), a genome-scale metabolic model of an organism or community that the file does not name. It holds 582 reactions and 54 genes.

309. Phospholipase A2 (16:0/16:1(9Z)) (phosphatidylethanolamine)
   H2O + Phosphatidylethanolamine(16:0/16:1(9Z)) => 1-Acyl-sn-glycero-3-phosphoethanolamine (n-C16:0) + H+ + Hexadecenoate (n-C16:1)  (cytosol)
   Genes: CylT019863-RA or CylT019866-RA or CylT023476-RA or CylT025857-RA or CylT026847-RA or CylT026851-RA
   Note: Reaction included by getModelFromHomology

310. Phospholipase A2 (16:0/18:0) (phosphatidylethanolamine)
   H2O + Phosphatidylethanolamine(16:0/18:0) => 1-Acyl-sn-glycero-3-phosphoethanolamine (n-C16:0) + H+ + Octadecanoate (n-C18:0)  (cytosol)
   Genes: CylT019863-RA or CylT019866-RA or CylT023476-RA or CylT025857-RA or CylT026847-RA or CylT026851-RA
   Note: Reaction included by getModelFromHomology

311. Phospholipase A2 (16:0/18:1(9Z)) (phosphatidylethanolamine)
   H2O + Phosphatidylethanolamine(16:0/18:1(9Z)) => 1-Acyl-sn-glycero-3-phosphoethanolamine (n-C16:0) + H+ + Octadecenoate (n-C18:1)  (cytosol)
   Genes: CylT019863-RA or CylT019866-RA or CylT023476-RA or CylT025857-RA or CylT026847-RA or CylT026851-RA
   Note: Reaction included by getModelFromHomology

312. Phospholipase A2 (16:0/20:5(5Z,8Z,11Z,14Z,17Z)) (phosphatidylethanolamine)
   H2O + Phosphatidylethanolamine(16:0/20:5(5Z,8Z,11Z,14Z,17Z)) => 1-Acyl-sn-glycero-3-phosphoethanolamine (n-C16:0) + H+ + Timnodonic acid C20:5, n-3  (cytosol)
   Genes: CylT019863-RA or CylT019866-RA or CylT023476-RA or CylT025857-RA or CylT026847-RA or CylT026851-RA
   Note: Reaction included by getModelFromHomology

313. Phospholipase A2 (16:0/22:6(4Z,7Z,10Z,13Z,16Z,19Z)) (phosphatidylethanolamine)
   H2O + Phosphatidylethanolamine(16:0/22:6(4Z,7Z,10Z,13Z,16Z,19Z)) => 1-Acyl-sn-glycero-3-phosphoethanolamine (n-C16:0) + Cervonic acid, C22:6 n-3 + H+  (cytosol)
   Genes: CylT019863-RA or CylT019866-RA or CylT023476-RA or CylT025857-RA or CylT026847-RA or CylT026851-RA
   Note: Reaction included by getModelFromHomology

314. Phospholipase A2 (16:1(9Z)/14:0) (phosphatidylethanolamine)
   H2O + Phosphatidylethanolamine(16:1(9Z)/14:0) => 1-Acyl-sn-glycero-3-phosphoethanolamine (n-C16:1) + H+ + Tetradecanoate (n-C14:0)  (cytosol)
   Genes: CylT019863-RA or CylT019866-RA or CylT023476-RA or CylT025857-RA or CylT026847-RA or CylT026851-RA
   Note: Reaction included by getModelFromHomology

315. Phospholipase A2 (16:1(9Z)/16:0) (phosphatidylethanolamine)
   H2O + Phosphatidylethanolamine(16:1(9Z)/16:0) => 1-Acyl-sn-glycero-3-phosphoethanolamine (n-C16:1) + H+ + Hexadecanoate (n-C16:0)  (cytosol)
   Genes: CylT019863-RA or CylT019866-RA or CylT023476-RA or CylT025857-RA or CylT026847-RA or CylT026851-RA
   Note: Reaction included by getModelFromHomology

316. Phospholipase A2 (16:1(9Z)/16:1(9Z)) (phosphatidylethanolamine)
   H2O + Phosphatidylethanolamine (dihexadec-9enoyl, n-C16:1) => 1-Acyl-sn-glycero-3-phosphoethanolamine (n-C16:1) + H+ + Hexadecenoate (n-C16:1)  (cytosol)
   Genes: CylT019863-RA or CylT019866-RA or CylT023476-RA or CylT025857-RA or CylT026847-RA or CylT026851-RA
   Note: Reaction included by getModelFromHomology

317. Phospholipase A2 (16:1(9Z)/18:0) (phosphatidylethanolamine)
   H2O + Phosphatidylethanolamine(16:1(9Z)/18:0) => 1-Acyl-sn-glycero-3-phosphoethanolamine (n-C16:1) + H+ + Octadecanoate (n-C18:0)  (cytosol)
   Genes: CylT019863-RA or CylT019866-RA or CylT023476-RA or CylT025857-RA or CylT026847-RA or CylT026851-RA
   Note: Reaction included by getModelFromHomology

318. Phospholipase A2 (16:1(9Z)/18:1(9Z)) (phosphatidylethanolamine)
   H2O + Phosphatidylethanolamine(16:1(9Z)/18:1(9Z)) => 1-Acyl-sn-glycero-3-phosphoethanolamine (n-C16:1) + H+ + Octadecenoate (n-C18:1)  (cytosol)
   Genes: CylT019863-RA or CylT019866-RA or CylT023476-RA or CylT025857-RA or CylT026847-RA or CylT026851-RA
   Note: Reaction included by getModelFromHomology

319. Phospholipase A2 (16:1(9Z)/20:5(5Z,8Z,11Z,14Z,17Z)) (phosphatidylethanolamine)
   H2O + Phosphatidylethanolamine(16:1(9Z)/20:5(5Z,8Z,11Z,14Z,17Z)) => 1-Acyl-sn-glycero-3-phosphoethanolamine (n-C16:1) + H+ + Timnodonic acid C20:5, n-3  (cytosol)
   Genes: CylT019863-RA or CylT019866-RA or CylT023476-RA or CylT025857-RA or CylT026847-RA or CylT026851-RA
   Note: Reaction included by getModelFromHomology

320. Phospholipase A2 (16:1(9Z)/22:6(4Z,7Z,10Z,13Z,16Z,19Z)) (phosphatidylethanolamine)
   H2O + Phosphatidylethanolamine(16:1(9Z)/22:6(4Z,7Z,10Z,13Z,16Z,19Z)) => 1-Acyl-sn-glycero-3-phosphoethanolamine (n-C16:1) + Cervonic acid, C22:6 n-3 + H+  (cytosol)
   Genes: CylT019863-RA or CylT019866-RA or CylT023476-RA or CylT025857-RA or CylT026847-RA or CylT026851-RA
   Note: Reaction included by getModelFromHomology

321. Phospholipase A2 (18:0/14:0) (phosphatidylethanolamine)
   H2O + Phosphatidylethanolamine(18:0/14:0) => 1-Acyl-sn-glycero-3-phosphoethanolamine (n-C18:0) + H+ + Tetradecanoate (n-C14:0)  (cytosol)
   Genes: CylT019863-RA or CylT019866-RA or CylT023476-RA or CylT025857-RA or CylT026847-RA or CylT026851-RA
   Note: Reaction included by getModelFromHomology

322. Phospholipase A2 (18:0/16:0) (phosphatidylethanolamine)
   H2O + Phosphatidylethanolamine(18:0/16:0) => 1-Acyl-sn-glycero-3-phosphoethanolamine (n-C18:0) + H+ + Hexadecanoate (n-C16:0)  (cytosol)
   Genes: CylT019863-RA or CylT019866-RA or CylT023476-RA or CylT025857-RA or CylT026847-RA or CylT026851-RA
   Note: Reaction included by getModelFromHomology

323. Phospholipase A2 (18:0/16:1(9Z)) (phosphatidylethanolamine)
   H2O + Phosphatidylethanolamine(18:0/16:1(9Z)) => 1-Acyl-sn-glycero-3-phosphoethanolamine (n-C18:0) + H+ + Hexadecenoate (n-C16:1)  (cytosol)
   Genes: CylT019863-RA or CylT019866-RA or CylT023476-RA or CylT025857-RA or CylT026847-RA or CylT026851-RA
   Note: Reaction included by getModelFromHomology

324. Phospholipase A2 (18:0/18:0) (phosphatidylethanolamine)
   H2O + Phosphatidylethanolamine (dioctadecanoyl, n-C18:0) => 1-Acyl-sn-glycero-3-phosphoethanolamine (n-C18:0) + H+ + Octadecanoate (n-C18:0)  (cytosol)
   Genes: CylT019863-RA or CylT019866-RA or CylT023476-RA or CylT025857-RA or CylT026847-RA or CylT026851-RA
   Note: Reaction included by getModelFromHomology

325. Phospholipase A2 (18:0/18:1(9Z)) (phosphatidylethanolamine)
   H2O + Phosphatidylethanolamine (18:0/18:1(9Z)) => 1-Acyl-sn-glycero-3-phosphoethanolamine (n-C18:0) + H+ + Octadecenoate (n-C18:1)  (cytosol)
   Genes: CylT019863-RA or CylT019866-RA or CylT023476-RA or CylT025857-RA or CylT026847-RA or CylT026851-RA
   Note: Reaction included by getModelFromHomology

326. Phospholipase A2 (18:0/20:5(5Z,8Z,11Z,14Z,17Z)) (phosphatidylethanolamine)
   H2O + Phosphatidylethanolamine(18:0/20:5(5Z,8Z,11Z,14Z,17Z)) => 1-Acyl-sn-glycero-3-phosphoethanolamine (n-C18:0) + H+ + Timnodonic acid C20:5, n-3  (cytosol)
   Genes: CylT019863-RA or CylT019866-RA or CylT023476-RA or CylT025857-RA or CylT026847-RA or CylT026851-RA
   Note: Reaction included by getModelFromHomology

327. Phospholipase A2 (18:0/22:6(4Z,7Z,10Z,13Z,16Z,19Z)) (phosphatidylethanolamine)
   H2O + Phosphatidylethanolamine(18:0/22:6(4Z,7Z,10Z,13Z,16Z,19Z)) => 1-Acyl-sn-glycero-3-phosphoethanolamine (n-C18:0) + Cervonic acid, C22:6 n-3 + H+  (cytosol)
   Genes: CylT019863-RA or CylT019866-RA or CylT023476-RA or CylT025857-RA or CylT026847-RA or CylT026851-RA
   Note: Reaction included by getModelFromHomology

328. Phospholipase A2 (18:1(9Z)/14:0) (phosphatidylethanolamine)
   H2O + Phosphatidylethanolamine(18:1(9Z)/14:0) => 1-Acyl-sn-glycero-3-phosphoethanolamine (n-C18:1) + H+ + Tetradecanoate (n-C14:0)  (cytosol)
   Genes: CylT019863-RA or CylT019866-RA or CylT023476-RA or CylT025857-RA or CylT026847-RA or CylT026851-RA
   Note: Reaction included by getModelFromHomology

329. Phospholipase A2 (18:1(9Z)/16:0) (phosphatidylethanolamine)
   H2O + Phosphatidylethanolamine(18:1(9Z)/16:0) => 1-Acyl-sn-glycero-3-phosphoethanolamine (n-C18:1) + H+ + Hexadecanoate (n-C16:0)  (cytosol)
   Genes: CylT019863-RA or CylT019866-RA or CylT023476-RA or CylT025857-RA or CylT026847-RA or CylT026851-RA
   Note: Reaction included by getModelFromHomology

330. Phospholipase A2 (18:1(9Z)/16:1(9Z)) (phosphatidylethanolamine)
   H2O + Phosphatidylethanolamine(18:1(9Z)/16:1(9Z)) => 1-Acyl-sn-glycero-3-phosphoethanolamine (n-C18:1) + H+ + Hexadecenoate (n-C16:1)  (cytosol)
   Genes: CylT019863-RA or CylT019866-RA or CylT023476-RA or CylT025857-RA or CylT026847-RA or CylT026851-RA
   Note: Reaction included by getModelFromHomology

331. Phospholipase A2 (18:1(9Z)/18:0) (phosphatidylethanolamine)
   H2O + Phosphatidylethanolamine(18:1(9Z)/18:0) => 1-Acyl-sn-glycero-3-phosphoethanolamine (n-C18:1) + H+ + Octadecanoate (n-C18:0)  (cytosol)
   Genes: CylT019863-RA or CylT019866-RA or CylT023476-RA or CylT025857-RA or CylT026847-RA or CylT026851-RA
   Note: Reaction included by getModelFromHomology

332. Phospholipase A2 (18:1(9Z)/18:1(9Z)) (phosphatidylethanolamine)
   H2O + Phosphatidylethanolamine(18:1(9Z)/18:1(9Z)) => 1-Acyl-sn-glycero-3-phosphoethanolamine (n-C18:1) + H+ + Octadecenoate (n-C18:1)  (cytosol)
   Genes: CylT019863-RA or CylT019866-RA or CylT023476-RA or CylT025857-RA or CylT026847-RA or CylT026851-RA
   Note: Reaction included by getModelFromHomology

333. Phospholipase A2 (18:1(9Z)/20:5(5Z,8Z,11Z,14Z,17Z)) (phosphatidylethanolamine)
   H2O + Phosphatidylethanolamine(18:1(9Z)/20:5(5Z,8Z,11Z,14Z,17Z)) => 1-Acyl-sn-glycero-3-phosphoethanolamine (n-C18:1) + H+ + Timnodonic acid C20:5, n-3  (cytosol)
   Genes: CylT019863-RA or CylT019866-RA or CylT023476-RA or CylT025857-RA or CylT026847-RA or CylT026851-RA
   Note: Reaction included by getModelFromHomology

334. Phospholipase A2 (18:1(9Z)/22:6(4Z,7Z,10Z,13Z,16Z,19Z)) (phosphatidylethanolamine)
   H2O + Phosphatidylethanolamine(18:1(9Z)/22:6(4Z,7Z,10Z,13Z,16Z,19Z)) => 1-Acyl-sn-glycero-3-phosphoethanolamine (n-C18:1) + Cervonic acid, C22:6 n-3 + H+  (cytosol)
   Genes: CylT019863-RA or CylT019866-RA or CylT023476-RA or CylT025857-RA or CylT026847-RA or CylT026851-RA
   Note: Reaction included by getModelFromHomology

335. Phospholipase A2 (20:5(5Z,8Z,11Z,14Z,17Z)/14:0) (phosphatidylethanolamine)
   H2O + Phosphatidylethanolamine(20:5(5Z,8Z,11Z,14Z,17Z)/14:0) => 1-20:5(5Z,8Z,11Z,14Z,17Z)-2-lysophosphatidylethanolamine + H+ + Tetradecanoate (n-C14:0)  (cytosol)
   Genes: CylT019863-RA or CylT019866-RA or CylT023476-RA or CylT025857-RA or CylT026847-RA or CylT026851-RA
   Note: Reaction included by getModelFromHomology

336. Phospholipase A2 (20:5(5Z,8Z,11Z,14Z,17Z)/16:0) (phosphatidylethanolamine)
   H2O + Phosphatidylethanolamine(20:5(5Z,8Z,11Z,14Z,17Z)/16:0) => 1-20:5(5Z,8Z,11Z,14Z,17Z)-2-lysophosphatidylethanolamine + H+ + Hexadecanoate (n-C16:0)  (cytosol)
   Genes: CylT019863-RA or CylT019866-RA or CylT023476-RA or CylT025857-RA or CylT026847-RA or CylT026851-RA
   Note: Reaction included by getModelFromHomology

337. Phospholipase A2 (20:5(5Z,8Z,11Z,14Z,17Z)/16:1(9Z)) (phosphatidylethanolamine)
   H2O + Phosphatidylethanolamine(20:5(5Z,8Z,11Z,14Z,17Z)/16:1(9Z)) => 1-20:5(5Z,8Z,11Z,14Z,17Z)-2-lysophosphatidylethanolamine + H+ + Hexadecenoate (n-C16:1)  (cytosol)
   Genes: CylT019863-RA or CylT019866-RA or CylT023476-RA or CylT025857-RA or CylT026847-RA or CylT026851-RA
   Note: Reaction included by getModelFromHomology

338. Phospholipase A2 (20:5(5Z,8Z,11Z,14Z,17Z)/18:0) (phosphatidylethanolamine)
   H2O + Phosphatidylethanolamine(20:5(5Z,8Z,11Z,14Z,17Z)/18:0) => 1-20:5(5Z,8Z,11Z,14Z,17Z)-2-lysophosphatidylethanolamine + H+ + Octadecanoate (n-C18:0)  (cytosol)
   Genes: CylT019863-RA or CylT019866-RA or CylT023476-RA or CylT025857-RA or CylT026847-RA or CylT026851-RA
   Note: Reaction included by getModelFromHomology

339. Phospholipase A2 (20:5(5Z,8Z,11Z,14Z,17Z)/18:1(9Z)) (phosphatidylethanolamine)
   H2O + Phosphatidylethanolamine(20:5(5Z,8Z,11Z,14Z,17Z)/18:1(9Z)) => 1-20:5(5Z,8Z,11Z,14Z,17Z)-2-lysophosphatidylethanolamine + H+ + Octadecenoate (n-C18:1)  (cytosol)
   Genes: CylT019863-RA or CylT019866-RA or CylT023476-RA or CylT025857-RA or CylT026847-RA or CylT026851-RA
   Note: Reaction included by getModelFromHomology

340. Phospholipase A2 (20:5(5Z,8Z,11Z,14Z,17Z)/20:5(5Z,8Z,11Z,14Z,17Z)) (phosphatidylethanolamine)
   H2O + Phosphatidylethanolamine(20:5(5Z,8Z,11Z,14Z,17Z)/20:5(5Z,8Z,11Z,14Z,17Z)) => 1-20:5(5Z,8Z,11Z,14Z,17Z)-2-lysophosphatidylethanolamine + H+ + Timnodonic acid C20:5, n-3  (cytosol)
   Genes: CylT019863-RA or CylT019866-RA or CylT023476-RA or CylT025857-RA or CylT026847-RA or CylT026851-RA
   Note: Reaction included by getModelFromHomology

341. Phospholipase A2 (20:5(5Z,8Z,11Z,14Z,17Z)/22:6(4Z,7Z,10Z,13Z,16Z,19Z)) (phosphatidylethanolamine)
   H2O + Phosphatidylethanolamine(20:5(5Z,8Z,11Z,14Z,17Z)/22:6(4Z,7Z,10Z,13Z,16Z,19Z)) => 1-20:5(5Z,8Z,11Z,14Z,17Z)-2-lysophosphatidylethanolamine + Cervonic acid, C22:6 n-3 + H+  (cytosol)
   Genes: CylT019863-RA or CylT019866-RA or CylT023476-RA or CylT025857-RA or CylT026847-RA or CylT026851-RA
   Note: Reaction included by getModelFromHomology

342. Phospholipase A2 (22:6(4Z,7Z,10Z,13Z,16Z,19Z)/14:0) (phosphatidylethanolamine)
   H2O + Phosphatidylethanolamine(22:6(4Z,7Z,10Z,13Z,16Z,19Z)/14:0) => 1-22:6(4Z,7Z,10Z,13Z,16Z,19Z)-2-lysophosphatidylethanolamine + H+ + Tetradecanoate (n-C14:0)  (cytosol)
   Genes: CylT019863-RA or CylT019866-RA or CylT023476-RA or CylT025857-RA or CylT026847-RA or CylT026851-RA
   Note: Reaction included by getModelFromHomology

343. Phospholipase A2 (22:6(4Z,7Z,10Z,13Z,16Z,19Z)/16:0) (phosphatidylethanolamine)
   H2O + Phosphatidylethanolamine(22:6(4Z,7Z,10Z,13Z,16Z,19Z)/16:0) => 1-22:6(4Z,7Z,10Z,13Z,16Z,19Z)-2-lysophosphatidylethanolamine + H+ + Hexadecanoate (n-C16:0)  (cytosol)
   Genes: CylT019863-RA or CylT019866-RA or CylT023476-RA or CylT025857-RA or CylT026847-RA or CylT026851-RA
   Note: Reaction included by getModelFromHomology

344. Phospholipase A2 (22:6(4Z,7Z,10Z,13Z,16Z,19Z)/16:1(9Z)) (phosphatidylethanolamine)
   H2O + Phosphatidylethanolamine(22:6(4Z,7Z,10Z,13Z,16Z,19Z)/16:1(9Z)) => 1-22:6(4Z,7Z,10Z,13Z,16Z,19Z)-2-lysophosphatidylethanolamine + H+ + Hexadecenoate (n-C16:1)  (cytosol)
   Genes: CylT019863-RA or CylT019866-RA or CylT023476-RA or CylT025857-RA or CylT026847-RA or CylT026851-RA
   Note: Reaction included by getModelFromHomology

345. Phospholipase A2 (22:6(4Z,7Z,10Z,13Z,16Z,19Z)/18:0) (phosphatidylethanolamine)
   H2O + Phosphatidylethanolamine(22:6(4Z,7Z,10Z,13Z,16Z,19Z)/18:0) => 1-22:6(4Z,7Z,10Z,13Z,16Z,19Z)-2-lysophosphatidylethanolamine + H+ + Octadecanoate (n-C18:0)  (cytosol)
   Genes: CylT019863-RA or CylT019866-RA or CylT023476-RA or CylT025857-RA or CylT026847-RA or CylT026851-RA
   Note: Reaction included by getModelFromHomology

346. Phospholipase A2 (22:6(4Z,7Z,10Z,13Z,16Z,19Z)/18:1(9Z)) (phosphatidylethanolamine)
   H2O + Phosphatidylethanolamine(22:6(4Z,7Z,10Z,13Z,16Z,19Z)/18:1(9Z)) => 1-22:6(4Z,7Z,10Z,13Z,16Z,19Z)-2-lysophosphatidylethanolamine + H+ + Octadecenoate (n-C18:1)  (cytosol)
   Genes: CylT019863-RA or CylT019866-RA or CylT023476-RA or CylT025857-RA or CylT026847-RA or CylT026851-RA
   Note: Reaction included by getModelFromHomology

347. Phospholipase A2 (22:6(4Z,7Z,10Z,13Z,16Z,19Z)/20:5(5Z,8Z,11Z,14Z,17Z)) (phosphatidylethanolamine)
   H2O + Phosphatidylethanolamine(22:6(4Z,7Z,10Z,13Z,16Z,19Z)/20:5(5Z,8Z,11Z,14Z,17Z)) => 1-22:6(4Z,7Z,10Z,13Z,16Z,19Z)-2-lysophosphatidylethanolamine + H+ + Timnodonic acid C20:5, n-3  (cytosol)
   Genes: CylT019863-RA or CylT019866-RA or CylT023476-RA or CylT025857-RA or CylT026847-RA or CylT026851-RA
   Note: Reaction included by getModelFromHomology

348. Phospholipase A2 (22:6(4Z,7Z,10Z,13Z,16Z,19Z)/22:6(4Z,7Z,10Z,13Z,16Z,19Z)) (phosphatidylethanolamine)
   H2O + Phosphatidylethanolamine(22:6(4Z,7Z,10Z,13Z,16Z,19Z)/22:6(4Z,7Z,10Z,13Z,16Z,19Z)) => 1-22:6(4Z,7Z,10Z,13Z,16Z,19Z)-2-lysophosphatidylethanolamine + Cervonic acid, C22:6 n-3 + H+  (cytosol)
   Genes: CylT019863-RA or CylT019866-RA or CylT023476-RA or CylT025857-RA or CylT026847-RA or CylT026851-RA
   Note: Reaction included by getModelFromHomology

349. Phospholipase A2 (14:0/18:2(9Z,12Z)) (phosphatidylethanolamine)
   H2O + Phosphatidylethanolamine(14:0/18:2(9Z,12Z)) => 1-Acyl-sn-glycero-3-phosphoethanolamine (n-C14:0) + H+ + Linoleic acid (all cis C18:2) n-6  (cytosol)
   Genes: CylT019863-RA or CylT019866-RA or CylT023476-RA or CylT025857-RA or CylT026847-RA or CylT026851-RA
   Note: Reaction included by getModelFromHomology

350. Phospholipase A2 (16:0/18:2(9Z,12Z)) (phosphatidylethanolamine)
   H2O + Phosphatidylethanolamine(16:0/18:2(9Z,12Z)) => 1-Acyl-sn-glycero-3-phosphoethanolamine (n-C16:0) + H+ + Linoleic acid (all cis C18:2) n-6  (cytosol)
   Genes: CylT019863-RA or CylT019866-RA or CylT023476-RA or CylT025857-RA or CylT026847-RA or CylT026851-RA
   Note: Reaction included by getModelFromHomology

351. Phospholipase A2 (16:1(9Z)/18:2(9Z,12Z)) (phosphatidylethanolamine)
   H2O + Phosphatidylethanolamine(16:1(9Z)/18:2(9Z,12Z)) => 1-Acyl-sn-glycero-3-phosphoethanolamine (n-C16:1) + H+ + Linoleic acid (all cis C18:2) n-6  (cytosol)
   Genes: CylT019863-RA or CylT019866-RA or CylT023476-RA or CylT025857-RA or CylT026847-RA or CylT026851-RA
   Note: Reaction included by getModelFromHomology

352. Phospholipase A2 (18:0/18:2(9Z,12Z)) (phosphatidylethanolamine)
   H2O + Phosphatidylethanolamine(18:0/18:2(9Z,12Z)) => 1-Acyl-sn-glycero-3-phosphoethanolamine (n-C18:0) + H+ + Linoleic acid (all cis C18:2) n-6  (cytosol)
   Genes: CylT019863-RA or CylT019866-RA or CylT023476-RA or CylT025857-RA or CylT026847-RA or CylT026851-RA
   Note: Reaction included by getModelFromHomology

353. Phospholipase A2 (18:2(9Z,12Z)/14:0) (phosphatidylethanolamine)
   H2O + Phosphatidylethanolamine(18:2(9Z,12Z)/14:0) => 1-18:2(9Z,12Z)-2-lysophosphatidylethanolamine + H+ + Tetradecanoate (n-C14:0)  (cytosol)
   Genes: CylT019863-RA or CylT019866-RA or CylT023476-RA or CylT025857-RA or CylT026847-RA or CylT026851-RA
   Note: Reaction included by getModelFromHomology

354. Phospholipase A2 (18:2(9Z,12Z)/16:0) (phosphatidylethanolamine)
   H2O + Phosphatidylethanolamine(18:2(9Z,12Z)/16:0) => 1-18:2(9Z,12Z)-2-lysophosphatidylethanolamine + H+ + Hexadecanoate (n-C16:0)  (cytosol)
   Genes: CylT019863-RA or CylT019866-RA or CylT023476-RA or CylT025857-RA or CylT026847-RA or CylT026851-RA
   Note: Reaction included by getModelFromHomology

355. Phospholipase A2 (18:2(9Z,12Z)/16:1(9Z)) (phosphatidylethanolamine)
   H2O + Phosphatidylethanolamine(18:2(9Z,12Z)/16:1(9Z)) => 1-18:2(9Z,12Z)-2-lysophosphatidylethanolamine + H+ + Hexadecenoate (n-C16:1)  (cytosol)
   Genes: CylT019863-RA or CylT019866-RA or CylT023476-RA or CylT025857-RA or CylT026847-RA or CylT026851-RA
   Note: Reaction included by getModelFromHomology

356. Phospholipase A2 (18:2(9Z,12Z)/18:0) (phosphatidylethanolamine)
   H2O + Phosphatidylethanolamine(18:2(9Z,12Z)/18:0) => 1-18:2(9Z,12Z)-2-lysophosphatidylethanolamine + H+ + Octadecanoate (n-C18:0)  (cytosol)
   Genes: CylT019863-RA or CylT019866-RA or CylT023476-RA or CylT025857-RA or CylT026847-RA or CylT026851-RA
   Note: Reaction included by getModelFromHomology

357. Phospholipase A2 (18:2(9Z,12Z)/18:1(9Z)) (phosphatidylethanolamine)
   H2O + Phosphatidylethanolamine(18:2(9Z,12Z)/18:1(9Z)) => 1-18:2(9Z,12Z)-2-lysophosphatidylethanolamine + H+ + Octadecenoate (n-C18:1)  (cytosol)
   Genes: CylT019863-RA or CylT019866-RA or CylT023476-RA or CylT025857-RA or CylT026847-RA or CylT026851-RA
   Note: Reaction included by getModelFromHomology

358. Phospholipase A2 (18:2(9Z,12Z)/18:2(9Z,12Z)) (phosphatidylethanolamine)
   H2O + Phosphatidylethanolamine(18:2(9Z,12Z)/18:2(9Z,12Z)) => 1-18:2(9Z,12Z)-2-lysophosphatidylethanolamine + H+ + Linoleic acid (all cis C18:2) n-6  (cytosol)
   Genes: CylT019863-RA or CylT019866-RA or CylT023476-RA or CylT025857-RA or CylT026847-RA or CylT026851-RA
   Note: Reaction included by getModelFromHomology

359. Phospholipase A2 (18:1(9Z)/18:2(9Z,12Z)) (phosphatidylethanolamine)
   H2O + Phosphatidylethanolamine(18:1(9Z)/18:2(9Z,12Z)) => 1-Acyl-sn-glycero-3-phosphoethanolamine (n-C18:1) + H+ + Linoleic acid (all cis C18:2) n-6  (cytosol)
   Genes: CylT019863-RA or CylT019866-RA or CylT023476-RA or CylT025857-RA or CylT026847-RA or CylT026851-RA
   Note: Reaction included by getModelFromHomology

360. Phospholipase A2 (18:2(9Z,12Z)/20:5(5Z,8Z,11Z,14Z,17Z)) (phosphatidylethanolamine)
   H2O + Phosphatidylethanolamine(18:2(9Z,12Z)/20:5(5Z,8Z,11Z,14Z,17Z)) => 1-18:2(9Z,12Z)-2-lysophosphatidylethanolamine + H+ + Timnodonic acid C20:5, n-3  (cytosol)
   Genes: CylT019863-RA or CylT019866-RA or CylT023476-RA or CylT025857-RA or CylT026847-RA or CylT026851-RA
   Note: Reaction included by getModelFromHomology

361. Phospholipase A2 (18:2(9Z,12Z)/22:6(4Z,7Z,10Z,13Z,16Z,19Z)) (phosphatidylethanolamine)
   H2O + Phosphatidylethanolamine(18:2(9Z,12Z)/22:6(4Z,7Z,10Z,13Z,16Z,19Z)) => 1-18:2(9Z,12Z)-2-lysophosphatidylethanolamine + Cervonic acid, C22:6 n-3 + H+  (cytosol)
   Genes: CylT019863-RA or CylT019866-RA or CylT023476-RA or CylT025857-RA or CylT026847-RA or CylT026851-RA
   Note: Reaction included by getModelFromHomology

362. Phospholipase A2 (20:5(5Z,8Z,11Z,14Z,17Z)/18:2(9Z,12Z)) (phosphatidylethanolamine)
   H2O + Phosphatidylethanolamine(20:5(5Z,8Z,11Z,14Z,17Z)/18:2(9Z,12Z)) => 1-20:5(5Z,8Z,11Z,14Z,17Z)-2-lysophosphatidylethanolamine + H+ + Linoleic acid (all cis C18:2) n-6  (cytosol)
   Genes: CylT019863-RA or CylT019866-RA or CylT023476-RA or CylT025857-RA or CylT026847-RA or CylT026851-RA
   Note: Reaction included by getModelFromHomology

363. Phospholipase A2 (22:6(4Z,7Z,10Z,13Z,16Z,19Z)/18:2(9Z,12Z)) (phosphatidylethanolamine)
   H2O + Phosphatidylethanolamine(22:6(4Z,7Z,10Z,13Z,16Z,19Z)/18:2(9Z,12Z)) => 1-22:6(4Z,7Z,10Z,13Z,16Z,19Z)-2-lysophosphatidylethanolamine + H+ + Linoleic acid (all cis C18:2) n-6  (cytosol)
   Genes: CylT019863-RA or CylT019866-RA or CylT023476-RA or CylT025857-RA or CylT026847-RA or CylT026851-RA
   Note: Reaction included by getModelFromHomology

364. Phospholipase A2 (14:0/18:3(6Z,9Z,12Z)) (phosphatidylethanolamine)
   H2O + Phosphatidylethanolamine(14:0/18:3(6Z,9Z,12Z)) => 1-Acyl-sn-glycero-3-phosphoethanolamine (n-C14:0) + Gamma-linolenic acid + H+  (cytosol)
   Genes: CylT019863-RA or CylT019866-RA or CylT023476-RA or CylT025857-RA or CylT026847-RA or CylT026851-RA
   Note: Reaction included by getModelFromHomology

365. Phospholipase A2 (16:0/18:3(6Z,9Z,12Z)) (phosphatidylethanolamine)
   H2O + Phosphatidylethanolamine(16:0/18:3(6Z,9Z,12Z)) => 1-Acyl-sn-glycero-3-phosphoethanolamine (n-C16:0) + Gamma-linolenic acid + H+  (cytosol)
   Genes: CylT019863-RA or CylT019866-RA or CylT023476-RA or CylT025857-RA or CylT026847-RA or CylT026851-RA
   Note: Reaction included by getModelFromHomology

366. Phospholipase A2 (16:1(9Z)/18:3(6Z,9Z,12Z)) (phosphatidylethanolamine)
   H2O + Phosphatidylethanolamine(16:1(9Z)/18:3(6Z,9Z,12Z)) => 1-Acyl-sn-glycero-3-phosphoethanolamine (n-C16:1) + Gamma-linolenic acid + H+  (cytosol)
   Genes: CylT019863-RA or CylT019866-RA or CylT023476-RA or CylT025857-RA or CylT026847-RA or CylT026851-RA
   Note: Reaction included by getModelFromHomology

367. Phospholipase A2 (18:0/18:3(6Z,9Z,12Z)) (phosphatidylethanolamine)
   H2O + Phosphatidylethanolamine(18:0/18:3(6Z,9Z,12Z)) => 1-Acyl-sn-glycero-3-phosphoethanolamine (n-C18:0) + Gamma-linolenic acid + H+  (cytosol)
   Genes: CylT019863-RA or CylT019866-RA or CylT023476-RA or CylT025857-RA or CylT026847-RA or CylT026851-RA
   Note: Reaction included by getModelFromHomology

368. Phospholipase A2 (18:2(9Z,12Z)/18:3(6Z,9Z,12Z)) (phosphatidylethanolamine)
   H2O + Phosphatidylethanolamine(18:2(9Z,12Z)/18:3(6Z,9Z,12Z)) => 1-18:2(9Z,12Z)-2-lysophosphatidylethanolamine + Gamma-linolenic acid + H+  (cytosol)
   Genes: CylT019863-RA or CylT019866-RA or CylT023476-RA or CylT025857-RA or CylT026847-RA or CylT026851-RA
   Note: Reaction included by getModelFromHomology

369. Phospholipase A2 (18:1(9Z)/18:3(6Z,9Z,12Z)) (phosphatidylethanolamine)
   H2O + Phosphatidylethanolamine(18:1(9Z)/18:3(6Z,9Z,12Z)) => 1-Acyl-sn-glycero-3-phosphoethanolamine (n-C18:1) + Gamma-linolenic acid + H+  (cytosol)
   Genes: CylT019863-RA or CylT019866-RA or CylT023476-RA or CylT025857-RA or CylT026847-RA or CylT026851-RA
   Note: Reaction included by getModelFromHomology

370. Phospholipase A2 (20:5(5Z,8Z,11Z,14Z,17Z)/18:3(6Z,9Z,12Z)) (phosphatidylethanolamine)
   H2O + Phosphatidylethanolamine(20:5(5Z,8Z,11Z,14Z,17Z)/18:3(6Z,9Z,12Z)) => 1-20:5(5Z,8Z,11Z,14Z,17Z)-2-lysophosphatidylethanolamine + Gamma-linolenic acid + H+  (cytosol)
   Genes: CylT019863-RA or CylT019866-RA or CylT023476-RA or CylT025857-RA or CylT026847-RA or CylT026851-RA
   Note: Reaction included by getModelFromHomology

371. Phospholipase A2 (22:6(4Z,7Z,10Z,13Z,16Z,19Z)/18:3(6Z,9Z,12Z)) (phosphatidylethanolamine)
   H2O + Phosphatidylethanolamine(22:6(4Z,7Z,10Z,13Z,16Z,19Z)/18:3(6Z,9Z,12Z)) => 1-22:6(4Z,7Z,10Z,13Z,16Z,19Z)-2-lysophosphatidylethanolamine + Gamma-linolenic acid + H+  (cytosol)
   Genes: CylT019863-RA or CylT019866-RA or CylT023476-RA or CylT025857-RA or CylT026847-RA or CylT026851-RA
   Note: Reaction included by getModelFromHomology

372. Phospholipase A2 (14:0/18:3(9Z,12Z,15Z)) (phosphatidylethanolamine)
   H2O + Phosphatidylethanolamine(14:0/18:3(9Z,12Z,15Z)) => 1-Acyl-sn-glycero-3-phosphoethanolamine (n-C14:0) + Alpha-Linolenic acid, C18:3, n-3 + H+  (cytosol)
   Genes: CylT019863-RA or CylT019866-RA or CylT023476-RA or CylT025857-RA or CylT026847-RA or CylT026851-RA
   Note: Reaction included by getModelFromHomology

373. Phospholipase A2 (16:0/18:3(9Z,12Z,15Z)) (phosphatidylethanolamine)
   H2O + Phosphatidylethanolamine(16:0/18:3(9Z,12Z,15Z)) => 1-Acyl-sn-glycero-3-phosphoethanolamine (n-C16:0) + Alpha-Linolenic acid, C18:3, n-3 + H+  (cytosol)
   Genes: CylT019863-RA or CylT019866-RA or CylT023476-RA or CylT025857-RA or CylT026847-RA or CylT026851-RA
   Note: Reaction included by getModelFromHomology

374. Phospholipase A2 (16:1(9Z)/18:3(9Z,12Z,15Z)) (phosphatidylethanolamine)
   H2O + Phosphatidylethanolamine(16:1(9Z)/18:3(9Z,12Z,15Z)) => 1-Acyl-sn-glycero-3-phosphoethanolamine (n-C16:1) + Alpha-Linolenic acid, C18:3, n-3 + H+  (cytosol)
   Genes: CylT019863-RA or CylT019866-RA or CylT023476-RA or CylT025857-RA or CylT026847-RA or CylT026851-RA
   Note: Reaction included by getModelFromHomology

375. Phospholipase A2 (18:0/18:3(9Z,12Z,15Z)) (phosphatidylethanolamine)
   H2O + Phosphatidylethanolamine(18:0/18:3(9Z,12Z,15Z)) => 1-Acyl-sn-glycero-3-phosphoethanolamine (n-C18:0) + Alpha-Linolenic acid, C18:3, n-3 + H+  (cytosol)
   Genes: CylT019863-RA or CylT019866-RA or CylT023476-RA or CylT025857-RA or CylT026847-RA or CylT026851-RA
   Note: Reaction included by getModelFromHomology

376. Phospholipase A2 (18:2(9Z,12Z)/18:3(9Z,12Z,15Z)) (phosphatidylethanolamine)
   H2O + Phosphatidylethanolamine(18:2(9Z,12Z)/18:3(9Z,12Z,15Z)) => 1-18:2(9Z,12Z)-2-lysophosphatidylethanolamine + Alpha-Linolenic acid, C18:3, n-3 + H+  (cytosol)
   Genes: CylT019863-RA or CylT019866-RA or CylT023476-RA or CylT025857-RA or CylT026847-RA or CylT026851-RA
   Note: Reaction included by getModelFromHomology

377. Phospholipase A2 (18:1(9Z)/18:3(9Z,12Z,15Z)) (phosphatidylethanolamine)
   H2O + Phosphatidylethanolamine(18:1(9Z)/18:3(9Z,12Z,15Z)) => 1-Acyl-sn-glycero-3-phosphoethanolamine (n-C18:1) + Alpha-Linolenic acid, C18:3, n-3 + H+  (cytosol)
   Genes: CylT019863-RA or CylT019866-RA or CylT023476-RA or CylT025857-RA or CylT026847-RA or CylT026851-RA
   Note: Reaction included by getModelFromHomology

378. Phospholipase A2 (20:5(5Z,8Z,11Z,14Z,17Z)/18:3(9Z,12Z,15Z)) (phosphatidylethanolamine)
   H2O + Phosphatidylethanolamine(20:5(5Z,8Z,11Z,14Z,17Z)/18:3(9Z,12Z,15Z)) => 1-20:5(5Z,8Z,11Z,14Z,17Z)-2-lysophosphatidylethanolamine + Alpha-Linolenic acid, C18:3, n-3 + H+  (cytosol)
   Genes: CylT019863-RA or CylT019866-RA or CylT023476-RA or CylT025857-RA or CylT026847-RA or CylT026851-RA
   Note: Reaction included by getModelFromHomology

379. Phospholipase A2 (22:6(4Z,7Z,10Z,13Z,16Z,19Z)/18:3(9Z,12Z,15Z)) (phosphatidylethanolamine)
   H2O + Phosphatidylethanolamine(22:6(4Z,7Z,10Z,13Z,16Z,19Z)/18:3(9Z,12Z,15Z)) => 1-22:6(4Z,7Z,10Z,13Z,16Z,19Z)-2-lysophosphatidylethanolamine + Alpha-Linolenic acid, C18:3, n-3 + H+  (cytosol)
   Genes: CylT019863-RA or CylT019866-RA or CylT023476-RA or CylT025857-RA or CylT026847-RA or CylT026851-RA
   Note: Reaction included by getModelFromHomology

380. Phospholipase A2 (14:0/20:4(5Z,8Z,11Z,14Z)) (phosphatidylethanolamine)
   H2O + Phosphatidylethanolamine(14:0/20:4(5Z,8Z,11Z,14Z)) => 1-Acyl-sn-glycero-3-phosphoethanolamine (n-C14:0) + Arachidonic acid + H+  (cytosol)
   Genes: CylT019863-RA or CylT019866-RA or CylT023476-RA or CylT025857-RA or CylT026847-RA or CylT026851-RA
   Note: Reaction included by getModelFromHomology

381. Phospholipase A2 (16:0/20:4(5Z,8Z,11Z,14Z)) (phosphatidylethanolamine)
   H2O + Phosphatidylethanolamine(16:0/20:4(5Z,8Z,11Z,14Z)) => 1-Acyl-sn-glycero-3-phosphoethanolamine (n-C16:0) + Arachidonic acid + H+  (cytosol)
   Genes: CylT019863-RA or CylT019866-RA or CylT023476-RA or CylT025857-RA or CylT026847-RA or CylT026851-RA
   Note: Reaction included by getModelFromHomology

382. Phospholipase A2 (16:1(9Z)/20:4(5Z,8Z,11Z,14Z)) (phosphatidylethanolamine)
   H2O + Phosphatidylethanolamine(16:1(9Z)/20:4(5Z,8Z,11Z,14Z)) => 1-Acyl-sn-glycero-3-phosphoethanolamine (n-C16:1) + Arachidonic acid + H+  (cytosol)
   Genes: CylT019863-RA or CylT019866-RA or CylT023476-RA or CylT025857-RA or CylT026847-RA or CylT026851-RA
   Note: Reaction included by getModelFromHomology

383. Phospholipase A2 (18:0/20:4(5Z,8Z,11Z,14Z)) (phosphatidylethanolamine)
   H2O + Phosphatidylethanolamine(18:0/20:4(5Z,8Z,11Z,14Z)) => 1-Acyl-sn-glycero-3-phosphoethanolamine (n-C18:0) + Arachidonic acid + H+  (cytosol)
   Genes: CylT019863-RA or CylT019866-RA or CylT023476-RA or CylT025857-RA or CylT026847-RA or CylT026851-RA
   Note: Reaction included by getModelFromHomology

384. Phospholipase A2 (18:2(9Z,12Z)/20:4(5Z,8Z,11Z,14Z)) (phosphatidylethanolamine)
   H2O + Phosphatidylethanolamine(18:2(9Z,12Z)/20:4(5Z,8Z,11Z,14Z)) => 1-18:2(9Z,12Z)-2-lysophosphatidylethanolamine + Arachidonic acid + H+  (cytosol)
   Genes: CylT019863-RA or CylT019866-RA or CylT023476-RA or CylT025857-RA or CylT026847-RA or CylT026851-RA
   Note: Reaction included by getModelFromHomology

385. Phospholipase A2 (18:1(9Z)/20:4(5Z,8Z,11Z,14Z)) (phosphatidylethanolamine)
   H2O + Phosphatidylethanolamine(18:1(9Z)/20:4(5Z,8Z,11Z,14Z)) => 1-Acyl-sn-glycero-3-phosphoethanolamine (n-C18:1) + Arachidonic acid + H+  (cytosol)
   Genes: CylT019863-RA or CylT019866-RA or CylT023476-RA or CylT025857-RA or CylT026847-RA or CylT026851-RA
   Note: Reaction included by getModelFromHomology

386. Phospholipase A2 (20:5(5Z,8Z,11Z,14Z,17Z)/20:4(5Z,8Z,11Z,14Z)) (phosphatidylethanolamine)
   H2O + Phosphatidylethanolamine(20:5(5Z,8Z,11Z,14Z,17Z)/20:4(5Z,8Z,11Z,14Z)) => 1-20:5(5Z,8Z,11Z,14Z,17Z)-2-lysophosphatidylethanolamine + Arachidonic acid + H+  (cytosol)
   Genes: CylT019863-RA or CylT019866-RA or CylT023476-RA or CylT025857-RA or CylT026847-RA or CylT026851-RA
   Note: Reaction included by getModelFromHomology

387. Phospholipase A2 (22:6(4Z,7Z,10Z,13Z,16Z,19Z)/20:4(5Z,8Z,11Z,14Z)) (phosphatidylethanolamine)
   H2O + Phosphatidylethanolamine(22:6(4Z,7Z,10Z,13Z,16Z,19Z)/20:4(5Z,8Z,11Z,14Z)) => 1-22:6(4Z,7Z,10Z,13Z,16Z,19Z)-2-lysophosphatidylethanolamine + Arachidonic acid + H+  (cytosol)
   Genes: CylT019863-RA or CylT019866-RA or CylT023476-RA or CylT025857-RA or CylT026847-RA or CylT026851-RA
   Note: Reaction included by getModelFromHomology

388. Acyl-CoA: diacylglycerol acyltransferase (16:1(9Z)/20:4(5Z,8Z,11Z,14Z)/20:4(5Z,8Z,11Z,14Z))
   1,2-Diacyl-sn-glycerol(16:1(9Z)/20:4(5Z,8Z,11Z,14Z)) + C20:4-CoA => CoA + Triacylglycerol (16:1(9Z)/20:4(5Z,8Z,11Z,14Z)/20:4(5Z,8Z,11Z,14Z))  (cytosol)
   Genes: CylT000991-RA or CylT001422-RA or CylT010507-RA or CylT024966-RA
   Note: Reaction included by getModelFromHomology

389. Acyl-CoA: diacylglycerol acyltransferase (16:1(9Z)/14:0/18:3(6Z,9Z,12Z))
   1,2-Diacyl-sn-glycerol(16:1(9Z)/14:0) + Gamma-linolenoyl-CoA => CoA + Triacylglycerol (16:1(9Z)/14:0/18:3(6Z,9Z,12Z))  (cytosol)
   Genes: CylT000991-RA or CylT001422-RA or CylT010507-RA or CylT024966-RA
   Note: Reaction included by getModelFromHomology

390. Acyl-CoA: diacylglycerol acyltransferase (16:0/16:0/18:3(6Z,9Z,12Z))
   1,2-Diacyl-sn-glycerol (dihexadecanoyl, n-C16:0) + Gamma-linolenoyl-CoA => CoA + Triacylglycerol (16:0/16:0/18:3(6Z,9Z,12Z))  (cytosol)
   Genes: CylT000991-RA or CylT001422-RA or CylT010507-RA or CylT024966-RA
   Note: Reaction included by getModelFromHomology

391. Acyl-CoA: diacylglycerol acyltransferase (14:0/20:4(5Z,8Z,11Z,14Z)/16:1(9Z))
   1,2-Diacyl-sn-glycerol(14:0/20:4(5Z,8Z,11Z,14Z)) + Hexadecenoyl-CoA (n-C16:1CoA) => CoA + Triacylglycerol (14:0/20:4(5Z,8Z,11Z,14Z)/16:1(9Z))  (cytosol)
   Genes: CylT000991-RA or CylT001422-RA or CylT010507-RA or CylT024966-RA
   Note: Reaction included by getModelFromHomology

392. Acyl-CoA: diacylglycerol acyltransferase (18:1(9Z)/16:1(9Z)/18:1(9Z))
   1,2-Diacyl-sn-glycerol (1-(9Z)-octadecenoyl,2-(9Z)-hexadecenoyl, 18:1(9Z)/16:1(9Z)) + Octadecenoyl-CoA (n-C18:1CoA) => CoA + Triacylglycerol (18:1(9Z)/16:1(9Z)/18:1(9Z))  (cytosol)
   Genes: CylT000991-RA or CylT001422-RA or CylT010507-RA or CylT024966-RA
   Note: Reaction included by getModelFromHomology

393. Acyl-CoA: diacylglycerol acyltransferase (18:1(9Z)/16:0/16:0)
   1,2-Diacyl-sn-glycerol (1-(9Z)-octadecenoyl,2-hexadecanoyl, 18:1(9Z)/16:0) + Palmitoyl-CoA (n-C16:0CoA) => CoA + Triacylglycerol (18:1(9Z)/16:0/16:0)  (cytosol)
   Genes: CylT000991-RA or CylT001422-RA or CylT010507-RA or CylT024966-RA
   Note: Reaction included by getModelFromHomology

394. Acyl-CoA: diacylglycerol acyltransferase (16:0/20:4(5Z,8Z,11Z,14Z)/16:0)
   1,2-Diacyl-sn-glycerol(16:0/20:4(5Z,8Z,11Z,14Z)) + Palmitoyl-CoA (n-C16:0CoA) => CoA + Triacylglycerol (16:0/20:4(5Z,8Z,11Z,14Z)/16:0)  (cytosol)
   Genes: CylT000991-RA or CylT001422-RA or CylT010507-RA or CylT024966-RA
   Note: Reaction included by getModelFromHomology